A KEGG organism pathway
Organism: Sphingopyxis sp. QXT-31 (Prokaryotes > Bacteria > Alphaproteobacteria > Sphingopyxis)
Derived from the reference map by orthology, which does not show that the pathway is active here.

## Reactions
2-Hydroxy-2,4-pentadienoate => 4-Hydroxy-2-oxopentanoate. 2-Hydroxy-2,4-pentadienoate + H2O <=> 4-Hydroxy-2-oxopentanoate (R02601, EC 4.2.1.80). Catalysed by 2-keto-4-pentenoate hydratase: BWQ93_09230, BWQ93_09300, BWQ93_09865.
2-Hydroxymuconate <=> gamma-Oxalocrotonate (R03966, EC 5.3.2.6). Catalysed by 4-oxalocrotonate tautomerase: BWQ93_14175.

## Compounds on the reference map, across all species
Pyruvate; Acetyl-CoA; Acetaldehyde; Catechol; Anthranilate; Benzoate; 2-Hydroxy-2,4-pentadienoate; Salicylate; 2-Hydroxy-6-oxo-6-phenylhexa-2,4-dienoate; 4-Chlorobenzoate; 2-Hydroxymuconate; Biphenyl-2,3-diol; 4-Chlorophenylacetate; gamma-Oxalocrotonate; 2,2',3-Trihydroxybiphenyl; 4-Hydroxy-2-oxopentanoate; 1,1-Dichloro-2,2-bis(4-chlorophenyl)ethylene; DDT; 4-Chlorobiphenyl; cis-2,3-Dihydro-2,3-dihydroxy-4'-chlorobiphenyl; 2,3-Dihydroxy-4'-chlorobiphenyl; 2-Hydroxy-6-oxo-6-(4'-chlorophenyl)-hexa-2,4-dienoate; Biphenyl; cis-2,3-Dihydro-2,3-dihydroxybiphenyl; 1,1-Dichloro-2-(dihydroxy-4'-chlorophenyl)-2-(4'-chlorophenyl)ethylene; 6-Oxo-2-hydroxy-7-(4'-chlorophenyl)-3,8,8-trichloroocta-2E,4E,7E-trienoate; 2-(4'-Chlorophenyl)-3,3-dichloropropenoate; 2,3,7,8-Tetrachlorodibenzodioxin; Dibenzofuran; 2-Hydroxy-6-oxo-6-(2-hydroxyphenyl)-hexa-2,4-dienoate; Dibenzo-p-dioxin; 2,2',3-Trihydroxydiphenylether; 2-Hydroxy-6-oxo-6-(2-hydroxyphenoxy)-hexa-2,4-dienoate; Carbazole; 2'-Aminobiphenyl-2,3-diol; 2-Hydroxy-6-oxo-(2'-aminophenyl)-hexa-2,4-dienoate; 3,4,3',4'-Tetrachlorobiphenyl; 2-Hydroxy-3-chloropenta-2,4-dienoate; 3,3',4,4',5-Pentachlorobiphenyl; 1,2,3,7,8-Pentachlorodibenzodioxin; 1,2,3,4,7,8-Hexachlorodibenzodioxin; 1,2,3,6,7,8-Hexachlorodibenzodioxin; 1,2,3,7,8,9-Hexachlorodibenzodioxin; 1,2,3,4,6,7,8-Heptachlorodibenzodioxin; 2,3,7,8-Tetrachlorodibenzofuran; 1,2,3,7,8-Pentachlorodibenzofuran; 2,3,4,7,8-Pentachlorodibenzofuran; 1,2,3,4,7,8-Hexachlorodibenzofuran; 1,2,3,7,8,9-Hexachlorodibenzofuran; 1,2,3,6,7,8-Hexachlorodibenzofuran; 2,3,4,6,7,8-Hexachlorodibenzofuran; 1,2,3,4,6,7,8-Heptachlorodibenzofuran; 1,2,3,4,7,8,9-Heptachlorodibenzofuran; 1,2,3,4,6,7,8,9-Octachlorodibenzofuran; 3,4,4',5-Tetrachlorobiphenyl; 3,4,5,3',4',5'-Hexachlorobiphenyl; 2,3,4,3',4'-Pentachlorobiphenyl; 2,3,4,4',5-Pentachlorobiphenyl; 2,3',4,4',5-Pentachlorobiphenyl; 2,3',4,4',5'-Pentachlorobiphenyl; 2,3,3',4,4',5-Hexachlorobiphenyl; 2,3,3',4,4',5'-Hexachlorobiphenyl; 2,3',4,4',5,5'-Hexachlorobiphenyl; 2,3,3',4,4',5,5'-Heptachlorobiphenyl; 1,2,3,4,6,7,8,9-Octachlorodibenzo-p-dioxin; cis-3-[2,2-Dichloro-1-(4-chlorophenyl)vinyl]-6-chlorocyclohexa-3,5-diene-1,2-diol

Name of this pathway: Dioxin degradation - Sphingopyxis sp. QXT-31
KEGG pathway sphq00621
Class: Metabolism > Xenobiotics biodegradation and metabolism

Dioxins and dioxin-like compounds, including PCDDs, PCDFs and PCBs, are persistent organic pollutants (POPs) that are resistant to environmental degradation. However, POPs can be degraded by certain microorganisms with acquisition of a novel set of enzymes, such as biphenyl degradation by Paraburkholderia xenovorans LB400 involving four novel enzymes encoded in operon-like structures. DDT, another POP, and carbazol are also known to be degraded in similar pathways.

## Related pathways
Citrate cycle (TCA cycle); Tyrosine metabolism; Benzoate degradation; Fluorobenzoate degradation; Pyruvate metabolism; Aminobenzoate degradation
